Glutamate metabolism in Methanothrix soehngenii
Subsystem of Methanosaeta_concilii_constrained_20150305.1_ADP_reaction_Biomass_ATP_ECHH_removed (SystemsBioinformatics/pub-data), a genome-scale metabolic model of Methanothrix soehngenii. It holds 4 reactions and 7 genes.
The model file names no subsystems; reactions are grouped by the subsystem or pathway that their identifiers have in BiGG, VMH, KEGG or MetaCyc, so a group may be only a fragment of its pathway.

- L-Glutamate + H+ → 4-Aminobutanoate + CO2 in the cytosol. Glutamate Decarboxylase (EC 4.1.1.15), encoded by HP0422.
- H2O + ATP + L-Glutamine + L-Glutamyl-tRNA(Gln) → L-Glutamate + L-Glutaminyl-tRNA(Gln) + H+ + ADP + Phosphate in the cytosol. glutamyl-tRNA(Gln) amidotransferase (EC 6.3.5.7), encoded by (Mbar_A0882) and (Mbar_A0883) and (Mbar_A2389 or Mbar_A0884).
- L-Glutamate + H2O + NAD+ → 2-Oxoglutarate + H+ + NADH + Ammonium in the cytosol. glutamate dehydrogenase (NAD) (EC 1.4.1.2), encoded by Mbar_A2938.
- L-Glutamate + ATP + Ammonium → Phosphate + H+ + ADP + L-Glutamine in the cytosol. glutamine synthetase (EC 6.3.1.2), encoded by SA1150.

Genes: HP0422, Mbar_A0882, Mbar_A0883, Mbar_A2389, Mbar_A0884, Mbar_A2938, SA1150